A KEGG organism pathway
Organism: Burkholderia pseudomallei MSHR346 (Prokaryotes > Bacteria > Betaproteobacteria > Burkholderia)
The steps and any description are KEGG's general ones. This genome's genes are matched to them by orthology.

[Reaction sequence 1]
(1) Pyruvate + Thiamin diphosphate => 2-(alpha-Hydroxyethyl)thiamine diphosphate. Pyruvate + Thiamin diphosphate <=> 2-(alpha-Hydroxyethyl)thiamine diphosphate + CO2 (R00014, EC 1.2.4.1). Catalysed by pyruvate dehydrogenase E1 component: aceE_1 (GBP346_A2792), aceE_2 (GBP346_B1741).
(2) 2-(alpha-Hydroxyethyl)thiamine diphosphate + Enzyme N6-(lipoyl)lysine <=> [Dihydrolipoyllysine-residue acetyltransferase] S-acetyldihydrolipoyllysine + Thiamin diphosphate (R03270, EC 1.2.4.1). Catalysed by pyruvate dehydrogenase E1 component: aceE_1, aceE_2.
(3) [Dihydrolipoyllysine-residue acetyltransferase] S-acetyldihydrolipoyllysine => Acetyl-CoA + Enzyme N6-(dihydrolipoyl)lysine. Acetyl-CoA + Enzyme N6-(dihydrolipoyl)lysine <=> CoA + [Dihydrolipoyllysine-residue acetyltransferase] S-acetyldihydrolipoyllysine (R02569, EC 2.3.1.12). Catalysed by pyruvate dehydrogenase E2 component (dihydrolipoyllysine-residue acetyltransferase): aceF (GBP346_A2791).
* Alternative to steps 1-3: Pyruvate => Acetyl-CoA. Pyruvate + CoA + NAD+ <=> Acetyl-CoA + CO2 + NADH + H+ (R00209, EC 1.2.1.104). Catalysed by pyruvate dehydrogenase E1 component: aceE_1, aceE_2; dihydrolipoyl dehydrogenase: lpdA_1 (GBP346_A1795), lpdA_2 (GBP346_A2790), lpdA_3 (GBP346_B2551); pyruvate dehydrogenase E2 component (dihydrolipoyllysine-residue acetyltransferase): aceF.
(4) Enzyme N6-(dihydrolipoyl)lysine <=> Enzyme N6-(lipoyl)lysine. Enzyme N6-(dihydrolipoyl)lysine + NAD+ <=> Enzyme N6-(lipoyl)lysine + NADH + H+ (R07618, EC 1.8.1.4). Catalysed by dihydrolipoyl dehydrogenase: lpdA_1, lpdA_2, lpdA_3.

[Reaction sequence 2]
(1) Octanoyl-[acp] => [Lipoyl-carrier protein E2]-N6-octanoyl-L-lysine. Octanoyl-[acp] + Lipoyl-carrier protein E2 <=> [Lipoyl-carrier protein E2]-N6-octanoyl-L-lysine + Acyl-carrier protein (R12427, EC 2.3.1.181). Catalysed by lipoyl(octanoyl) transferase: lipB (GBP346_A0371).
(2) [Lipoyl-carrier protein E2]-N6-octanoyl-L-lysine => Enzyme N6-(dihydrolipoyl)lysine. [Lipoyl-carrier protein E2]-N6-octanoyl-L-lysine + [Fe-S] cluster scaffold protein carrying a [4Fe-4S]2+ cluster + 2 S-Adenosyl-L-methionine + 2 Reduced [2Fe-2S] ferredoxin + 8 H+ <=> Enzyme N6-(dihydrolipoyl)lysine + [Fe-S] cluster scaffold protein + 2 Hydrogen sulfide + 4 Fe2+ + 2 L-Methionine + 2 5'-Deoxyadenosine + 2 Oxidized [2Fe-2S] ferredoxin (R12423, EC 2.8.1.8). Catalysed by lipoyl synthase: lipA (GBP346_A0372).
(3) From the substrate of step 1: Octanoyl-[acp] => [Glycine cleavage system H]-N6-octanoyl-L-lysine. Octanoyl-[acp] + Glycine cleavage system H <=> [Glycine cleavage system H]-N6-octanoyl-L-lysine + Acyl-carrier protein (R12428, EC 2.3.1.181). Catalysed by lipoyl(octanoyl) transferase: lipB.
(4) [Glycine cleavage system H]-N6-octanoyl-L-lysine => Dihydrolipoylprotein. [Glycine cleavage system H]-N6-octanoyl-L-lysine + [Fe-S] cluster scaffold protein carrying a [4Fe-4S]2+ cluster + 2 S-Adenosyl-L-methionine + 2 Reduced [2Fe-2S] ferredoxin + 8 H+ <=> Dihydrolipoylprotein + [Fe-S] cluster scaffold protein + 2 Hydrogen sulfide + 4 Fe2+ + 2 L-Methionine + 2 5'-Deoxyadenosine + 2 Oxidized [2Fe-2S] ferredoxin (R12424, EC 2.8.1.8). Catalysed by lipoyl synthase: lipA.

[Reaction sequence 3]
(1) Glycine + Lipoylprotein <=> [Protein]-S8-aminomethyldihydrolipoyllysine + CO2 (R03425, EC 1.4.4.2). Catalysed by glycine cleavage system P protein (glycine dehydrogenase): gcvP (GBP346_A4101).
(2) [Protein]-S8-aminomethyldihydrolipoyllysine + Tetrahydrofolate <=> Dihydrolipoylprotein + 5,10-Methylenetetrahydrofolate + Ammonia (R04125, EC 2.1.2.10). Catalysed by glycine cleavage system T protein (aminomethyltransferase): gcvT (GBP346_A4098).
(3) Dihydrolipoylprotein <=> Lipoylprotein. Dihydrolipoylprotein + NAD+ <=> Lipoylprotein + NADH + H+ (R03815, EC 1.8.1.4). Catalysed by dihydrolipoyl dehydrogenase: lpdA_1, lpdA_2, lpdA_3.
(4) From the substrate of step 2: Glycine + Tetrahydrofolate => Ammonia + 5,10-Methylenetetrahydrofolate. Glycine + Tetrahydrofolate + NAD+ <=> 5,10-Methylenetetrahydrofolate + Ammonia + CO2 + NADH + H+ (R01221, EC 1.4.1.27). Catalysed by glycine cleavage system P protein (glycine dehydrogenase): gcvP; dihydrolipoyl dehydrogenase: lpdA_1, lpdA_2, lpdA_3; glycine cleavage system T protein (aminomethyltransferase): gcvT; glycine cleavage system H protein: gcvH (GBP346_A4099).

[Further reactions]
* Links Enzyme N6-(dihydrolipoyl)lysine + 2-Methylpropanoyl-CoA and [Dihydrolipoyllysine-residue (2-methylpropanoyl)transferase] S-(2-methylpropanoyl)dihydrolipoyllysine. 2-Methylpropanoyl-CoA + Enzyme N6-(dihydrolipoyl)lysine <=> CoA + [Dihydrolipoyllysine-residue (2-methylpropanoyl)transferase] S-(2-methylpropanoyl)dihydrolipoyllysine (R02662, EC 2.3.1.168). Catalysed by 2-oxoisovalerate dehydrogenase E2 component (dihydrolipoyl transacylase): GBP346_B2552.
* Links Enzyme N6-(dihydrolipoyl)lysine + (S)-2-Methylbutanoyl-CoA and [Dihydrolipoyllysine-residue (2-methylpropanoyl)transferase] S-(2-methylbutanoyl)dihydrolipoyllysine. (S)-2-Methylbutanoyl-CoA + Enzyme N6-(dihydrolipoyl)lysine <=> CoA + [Dihydrolipoyllysine-residue (2-methylpropanoyl)transferase] S-(2-methylbutanoyl)dihydrolipoyllysine (R03174, EC 2.3.1.168). Catalysed by 2-oxoisovalerate dehydrogenase E2 component (dihydrolipoyl transacylase): GBP346_B2552.
* Links Enzyme N6-(dihydrolipoyl)lysine + 3-Methylbutanoyl-CoA and [Dihydrolipoyllysine-residue (2-methylpropanoyl)transferase] S-(3-methylbutanoyl)dihydrolipoyllysine. 3-Methylbutanoyl-CoA + Enzyme N6-(dihydrolipoyl)lysine <=> CoA + [Dihydrolipoyllysine-residue (2-methylpropanoyl)transferase] S-(3-methylbutanoyl)dihydrolipoyllysine (R04097, EC 2.3.1.168). Catalysed by 2-oxoisovalerate dehydrogenase E2 component (dihydrolipoyl transacylase): GBP346_B2552.
* 2-Oxoglutarate + Thiamin diphosphate => 3-Carboxy-1-hydroxypropyl-ThPP. 2-Oxoglutarate + Thiamin diphosphate <=> 3-Carboxy-1-hydroxypropyl-ThPP + CO2 (R00621, EC 1.2.4.2). Catalysed by 2-oxoglutarate dehydrogenase E1 component: sucA (GBP346_A1793).
* 3-Carboxy-1-hydroxypropyl-ThPP + Enzyme N6-(lipoyl)lysine <=> [Dihydrolipoyllysine-residue succinyltransferase] S-succinyldihydrolipoyllysine + Thiamin diphosphate (R03316, EC 1.2.4.2). Catalysed by 2-oxoglutarate dehydrogenase E1 component: sucA.
* Links Thiamin diphosphate + 3-Methyl-2-oxobutanoic acid and 2-Methyl-1-hydroxypropyl-ThPP. 3-Methyl-2-oxobutanoic acid + Thiamin diphosphate <=> 2-Methyl-1-hydroxypropyl-ThPP + CO2 (R07599, EC 1.2.4.4). Catalysed by 2-oxoisovalerate dehydrogenase E1 component subunit alpha: GBP346_B2554; 2-oxoisovalerate dehydrogenase E1 component subunit beta: GBP346_B2553.
* Links 2-Methyl-1-hydroxypropyl-ThPP + Enzyme N6-(lipoyl)lysine and Thiamin diphosphate + [Dihydrolipoyllysine-residue (2-methylpropanoyl)transferase] S-(2-methylpropanoyl)dihydrolipoyllysine. 2-Methyl-1-hydroxypropyl-ThPP + Enzyme N6-(lipoyl)lysine <=> [Dihydrolipoyllysine-residue (2-methylpropanoyl)transferase] S-(2-methylpropanoyl)dihydrolipoyllysine + Thiamin diphosphate (R07600, EC 1.2.4.4). Catalysed by 2-oxoisovalerate dehydrogenase E1 component subunit alpha: GBP346_B2554; 2-oxoisovalerate dehydrogenase E1 component subunit beta: GBP346_B2553.
* Links Thiamin diphosphate + 4-Methyl-2-oxopentanoate and 3-Methyl-1-hydroxybutyl-ThPP. 4-Methyl-2-oxopentanoate + Thiamin diphosphate <=> 3-Methyl-1-hydroxybutyl-ThPP + CO2 (R07601, EC 1.2.4.4). Catalysed by 2-oxoisovalerate dehydrogenase E1 component subunit alpha: GBP346_B2554; 2-oxoisovalerate dehydrogenase E1 component subunit beta: GBP346_B2553.
* Links 3-Methyl-1-hydroxybutyl-ThPP + Enzyme N6-(lipoyl)lysine and Thiamin diphosphate + [Dihydrolipoyllysine-residue (2-methylpropanoyl)transferase] S-(3-methylbutanoyl)dihydrolipoyllysine. 3-Methyl-1-hydroxybutyl-ThPP + Enzyme N6-(lipoyl)lysine <=> [Dihydrolipoyllysine-residue (2-methylpropanoyl)transferase] S-(3-methylbutanoyl)dihydrolipoyllysine + Thiamin diphosphate (R07602, EC 1.2.4.4). Catalysed by 2-oxoisovalerate dehydrogenase E1 component subunit alpha: GBP346_B2554; 2-oxoisovalerate dehydrogenase E1 component subunit beta: GBP346_B2553.
* Links Thiamin diphosphate + (S)-3-Methyl-2-oxopentanoic acid and 2-Methyl-1-hydroxybutyl-ThPP. (S)-3-Methyl-2-oxopentanoic acid + Thiamin diphosphate <=> 2-Methyl-1-hydroxybutyl-ThPP + CO2 (R07603, EC 1.2.4.4). Catalysed by 2-oxoisovalerate dehydrogenase E1 component subunit alpha: GBP346_B2554; 2-oxoisovalerate dehydrogenase E1 component subunit beta: GBP346_B2553.
* Links 2-Methyl-1-hydroxybutyl-ThPP + Enzyme N6-(lipoyl)lysine and Thiamin diphosphate + [Dihydrolipoyllysine-residue (2-methylpropanoyl)transferase] S-(2-methylbutanoyl)dihydrolipoyllysine. 2-Methyl-1-hydroxybutyl-ThPP + Enzyme N6-(lipoyl)lysine <=> [Dihydrolipoyllysine-residue (2-methylpropanoyl)transferase] S-(2-methylbutanoyl)dihydrolipoyllysine + Thiamin diphosphate (R07604, EC 1.2.4.4). Catalysed by 2-oxoisovalerate dehydrogenase E1 component subunit alpha: GBP346_B2554; 2-oxoisovalerate dehydrogenase E1 component subunit beta: GBP346_B2553.
* [Dihydrolipoyllysine-residue succinyltransferase] S-glutaryldihydrolipoyllysine => Enzyme N6-(dihydrolipoyl)lysine + Glutaryl-CoA. Glutaryl-CoA + Enzyme N6-(dihydrolipoyl)lysine <=> CoA + [Dihydrolipoyllysine-residue succinyltransferase] S-glutaryldihydrolipoyllysine (R02571, EC 2.3.1.61). Catalysed by 2-oxoglutarate dehydrogenase E2 component (dihydrolipoamide succinyltransferase): sucB (GBP346_A1794).
* [Dihydrolipoyllysine-residue succinyltransferase] S-succinyldihydrolipoyllysine => Succinyl-CoA + Enzyme N6-(dihydrolipoyl)lysine. Succinyl-CoA + Enzyme N6-(dihydrolipoyl)lysine <=> CoA + [Dihydrolipoyllysine-residue succinyltransferase] S-succinyldihydrolipoyllysine (R02570, EC 2.3.1.61). Catalysed by 2-oxoglutarate dehydrogenase E2 component (dihydrolipoamide succinyltransferase): sucB.

This pathway is Lipoic acid metabolism - Burkholderia pseudomallei MSHR346.
KEGG pathway bpr00785
Class: Metabolism > Metabolism of cofactors and vitamins

[Modules complete in this genome]
* Glycine cleavage system (M00621)
* Pyruvate oxidation, pyruvate => acetyl-CoA (M00307)
* Lipoic acid biosynthesis, plants and bacteria, octanoyl-ACP => dihydrolipoyl-E2/H (M00881)
